1702221.0 (lanl/friendlyNets): Cysteine and methionine metabolism
Organism: Faecalibaculum rodentium
14 reactions and 15 genes.
The model file names no subsystems; reactions are grouped by the subsystem or pathway that their identifiers have in BiGG, VMH, KEGG or MetaCyc, so a group may be only a fragment of its pathway.

reaction | equation | compartment | EC | gene rule | PMID
rxn00423_c0: acetyl-CoA:L-serine O-acetyltransferase | Acetyl-CoA + L-Serine => CoA + O-Acetyl-L-serine | cytosol | 2.3.1.30 | epsC [WP_067557459.1] or epsC [WP_067556696.1] | -
rxn00649_c0: O3-acetyl-L-serine:hydrogen-sulfide 2-amino-2-carboxyethyltransferase | H2S + O-Acetyl-L-serine => Acetate + L-Cysteine | cytosol | 2.5.1.47, 2.5.1.65 | cysK [WP_067558751.1] | -
rxn00647_c0: L-Cysteine:2-oxoglutarate aminotransferase | 2-Oxoglutarate + L-Cysteine <=> Mercaptopyruvate + L-Glutamate | cytosol | 2.6.1.1, 2.6.1.3 | aalo17_RS12210 [WP_067560305.1] or aalo17_RS11525 [WP_145907717.1] or aalo17_RS06295 [WP_067557047.1] or aalo17_RS11410 [WP_067560264.1] or aalo17_RS01820 [WP_067554819.1] | -
rxn15395_c0: O-Succinyl-L-homoserine succinate-lyase (adding cysteine) | L-Cysteine + O-Succinyl-L-homoserine <=> (2R)-2-azaniumyl-4-{[(2R)-2-azaniumyl-2-carboxylatoethyl]sulfanyl}butanoate + Succinate + H+ | cytosol | 2.5.1.48, 4.2.99.9 | aalo17_RS05435 [WP_067560127.1] or aalo17_RS00900 [WP_067560028.1] | -
rxn01021_c0: Methylthioadenosine methylthioribohydrolase | 5-Methylthioadenosine + H2O <=> Adenine + 5-Methylthio-D-ribose | cytosol | 3.2.2.16, 3.2.2.9 | aalo17_RS10950 [WP_067559457.1] and aalo17_RS10950 [WP_067559457.1] | -
rxn00143_c0: S-Adenosyl-L-homocysteine homocysteinylribohydrolase | S-Adenosyl-homocysteine + H2O <=> Adenine + S-Ribosylhomocysteine | cytosol | 3.2.2.9 | aalo17_RS10950 [WP_067559457.1] | -
rxn00952_c0: O-acetyl-L-homoserine:hydrogen sulfide S-(3-amino-3-carboxypropyl)transferase | H2S + O-Acetyl-L-homoserine => Acetate + Homocysteine | cytosol | 2.5.1.49, 4.2.99.10 | aalo17_RS05435 [WP_067560127.1] or aalo17_RS00900 [WP_067560028.1] | -
rxn00693_c0: 5-Methyltetrahydrofolate:L-homocysteine S-methyltransferase | Homocysteine + 5-Methyltetrahydrofolate <=> L-Methionine + Tetrahydrofolate | cytosol | 2.1.1.13 | aalo17_RS07455 [WP_082743313.1] | -
rxn00126_c0: ATP:L-methionine S-adenosyltransferase | H2O + ATP + L-Methionine => S-Adenosyl-L-methionine + Phosphate + PPi + H+ | cytosol | 2.5.1.6 | metK [WP_067555523.1] | -
rxn06077_c0: L-methionine:oxidized-thioredoxin S-oxidoreductase | H2O + L-Methionine + trdox <=> L-Methionine S-oxide + trdrd | cytosol | 1.8.4.13, 1.8.4.14 | aalo17_RS01415 [WP_067554602.1] or msrA [WP_067556710.1] | -
rxn06078_c0: O-acetyl-L-homoserine acetate-lyase (L-homocysteine forming) | O-Acetyl-L-homoserine + H2S2O3 + trdrd => Acetate + H+ + Sulfite + Homocysteine + trdox | cytosol | - | aalo17_RS05435 [WP_067560127.1] or aalo17_RS00900 [WP_067560028.1] | -
rxn01304_c0: Succinyl-CoA:L-homoserine O-succinyltransferase | Succinyl-CoA + L-Homoserine => CoA + O-Succinyl-L-homoserine | cytosol | 2.3.1.46 | metA [WP_067554322.1] | -
rxn05957_c0: O4-succinyl-L-homoserine:hydrogen sulfide S-(3-amino-3-carboxypropyl)transferase | O-Succinyl-L-homoserine + H2S => Succinate + Homocysteine | cytosol | 2.5.1.-, 2.5.1.48 | aalo17_RS05435 [WP_067560127.1] or aalo17_RS00900 [WP_067560028.1] | -
rxn00141_c0: S-Adenosyl-L-homocysteine hydrolase | H2O + S-Adenosyl-homocysteine => Homocysteine + Adenosine | cytosol | 3.3.1.1 | - | -